AGORA2 uncultured Ruminococcus sp ERR1022393: Aminosugar metabolism
Organism: uncultured Ruminococcus sp ERR1022393
11 reactions and 15 genes.

- N-acetyl-D-glucosamine ⇌ N-acetyl-D-mannosamine in the cytosol. N-Acetylglucosamine 2-Epimerase (EC 5.1.3.8), encoded by uncultured_Ruminococcus_sp_ERR1022393.RAST.CDS.2739. KEGG R01207; MetaNetX MNXR95247.
- N-acetyl-D-glucosamine 6-phosphate(2-) + H2O → Acetate + D-Glucosamine 6-phosphate in the cytosol. N-Acetylglucosamine-6-Phosphate Deacetylase (EC 3.5.1.25), encoded by uncultured_Ruminococcus_sp_ERR1022393.RAST.CDS.209. Rhea 22939; KEGG R02059; MetaNetX MNXR95528.
- D-Glucosamine 6-phosphate + H2O → D-Fructose 6-phosphate + Ammonium in the cytosol. Glucosamine-6-Phosphate Deaminase (EC 3.5.99.6), encoded by uncultured_Ruminococcus_sp_ERR1022393.RAST.CDS.6002. Rhea 12175; KEGG R00765; MetaNetX MNXR99905.
- D-Fructose 6-phosphate + L-glutamine → D-Glucosamine 6-phosphate + L-glutamate in the cytosol. Glutamine-Fructose-6-Phosphate Transaminase (EC 2.6.1.16), encoded by uncultured_Ruminococcus_sp_ERR1022393.RAST.CDS.70 or uncultured_Ruminococcus_sp_ERR1022393.RAST.CDS.2584 or uncultured_Ruminococcus_sp_ERR1022393.RAST.CDS.860. MetaNetX MNXR100107.
- N-Acetyl-D-galactosamine 6-phosphate + H2O → Acetate + D-galactosamine-6-phosphate in the cytosol. N-acetylgalactosamine-6-phosphate amidohydrolase (EC 3.5.1.25), encoded by uncultured_Ruminococcus_sp_ERR1022393.RAST.CDS.209.
- N-Acetyl-D-glucosamine 1-phosphate + H+ + UTP → Diphosphate + UDP-N-acetyl-alpha-D-glucosamine(2-) in the cytosol. UDP-N-Acetylglucosamine Diphosphorylase (EC 2.7.7.23), encoded by uncultured_Ruminococcus_sp_ERR1022393.RAST.CDS.825 and (uncultured_Ruminococcus_sp_ERR1022393.RAST.CDS.6006 or uncultured_Ruminococcus_sp_ERR1022393.RAST.CDS.825). MetaNetX MNXR105033.
- UDP-N-acetyl-alpha-D-glucosamine(2-) ⇌ UDP-N-acetyl-D-mannosamine in the cytosol. UDP-N-acetylglucosamine 2-epimerase (EC 5.1.3.14), no gene assigned. MetaNetX MNXR55976.
- UDP-N-acetyl-D-mannosamine + Undecaprenyl diphospho N-acetyl-glucosamine ⇌ N-Acetyl-beta-D-mannosaminyl-1,4-N-acetyl-D- glucosaminyldiphosphoundecaprenol + H+ + UDP in the cytosol. beta-1,4-N-acetylmannosaminyltransferase (EC 2.4.1.187), no gene assigned. MetaNetX MNXR71097.
- UDP-N-acetyl-alpha-D-glucosamine(2-) ⇌ UDP-N-acetyl-D-galactosamine(2-) in the cytosol. UDP-N-Acetylglucosamine 4-Epimerase (EC 5.1.3.7), no gene assigned. MetaNetX MNXR55978.
- (R)-3-Hydroxytetradecanoyl-[acyl-carrier protein] + UDP-N-acetyl-alpha-D-glucosamine(2-) ⇌ acyl carrier protein + UDP-3-O-(3-hydroxytetradecanoyl)-N-acetylglucosamine in the cytosol. UDP-N-acetylglucosamine acyltransferase (EC 2.3.1.129), encoded by uncultured_Ruminococcus_sp_ERR1022393.RAST.CDS.5804 or uncultured_Ruminococcus_sp_ERR1022393.RAST.CDS.592 or uncultured_Ruminococcus_sp_ERR1022393.RAST.CDS.3821. MetaNetX MNXR38095.
- Phosphoenolpyruvate + UDP-N-acetyl-alpha-D-glucosamine(2-) ⇌ phosphate + UDP-N-acetyl-3-O-(1-carboxyvinyl)-D-glucosamine in the cytosol. UDP-N-acetylglucosamine 1-carboxyvinyltransferase (EC 2.5.1.7), encoded by uncultured_Ruminococcus_sp_ERR1022393.RAST.CDS.4516 or uncultured_Ruminococcus_sp_ERR1022393.RAST.CDS.5977 or uncultured_Ruminococcus_sp_ERR1022393.RAST.CDS.2545 or uncultured_Ruminococcus_sp_ERR1022393.RAST.CDS.576. MetaNetX MNXR55980.

Genes: uncultured_Ruminococcus_sp_ERR1022393.RAST.CDS.2739, uncultured_Ruminococcus_sp_ERR1022393.RAST.CDS.209, uncultured_Ruminococcus_sp_ERR1022393.RAST.CDS.6002, uncultured_Ruminococcus_sp_ERR1022393.RAST.CDS.70, uncultured_Ruminococcus_sp_ERR1022393.RAST.CDS.2584, uncultured_Ruminococcus_sp_ERR1022393.RAST.CDS.860, uncultured_Ruminococcus_sp_ERR1022393.RAST.CDS.5804, uncultured_Ruminococcus_sp_ERR1022393.RAST.CDS.592, uncultured_Ruminococcus_sp_ERR1022393.RAST.CDS.3821, uncultured_Ruminococcus_sp_ERR1022393.RAST.CDS.4516, uncultured_Ruminococcus_sp_ERR1022393.RAST.CDS.5977, uncultured_Ruminococcus_sp_ERR1022393.RAST.CDS.2545, uncultured_Ruminococcus_sp_ERR1022393.RAST.CDS.576, uncultured_Ruminococcus_sp_ERR1022393.RAST.CDS.825, uncultured_Ruminococcus_sp_ERR1022393.RAST.CDS.6006